# Naphthalene degradation - Pseudonocardia sp. EC080610-09
KEGG pathway pseq00626
Organism: Pseudonocardia sp. EC080610-09 (Prokaryotes > Bacteria > Actinomycetota > Pseudonocardia)
The steps and any description are KEGG's general ones. This genome's genes are matched to them by orthology.
Class: Metabolism > Xenobiotics biodegradation and metabolism

## Reactions
  1-Hydroxymethylnaphthalene => 1-Naphthaldehyde. 1-Hydroxymethylnaphthalene + NAD+ <=> 1-Naphthaldehyde + NADH + H+ (R06917, EC 1.1.1.1). Catalysed by alcohol dehydrogenase, propanol-preferring: AD006_12235.
  (2-Naphthyl)methanol => 2-Naphthaldehyde. (2-Naphthyl)methanol + NAD+ <=> 2-Naphthaldehyde + NADH + H+ (R06927, EC 1.1.1.1). Catalysed by alcohol dehydrogenase, propanol-preferring: AD006_12235.
